iAF1260 (SergioPachonDotor/OptKnock-Threonine_Prod): Alanine and Aspartate Metabolism
Organism: an organism or community that the file does not name
9 reactions.
The model file names no subsystems; reactions are grouped by the subsystem or pathway that their identifiers have in BiGG, VMH, KEGG or MetaCyc, so a group may be only a fragment of its pathway.

- L-Alanine <-> D-Alanine in the cytosol. Alanine racemase (EC 5.1.1.1), no gene assigned.
- D-Alanine + Flavin adenine dinucleotide oxidized + H2O -> Flavin adenine dinucleotide reduced + Ammonium + Pyruvate in the cytosol. D-Amino acid dehydrogenase (EC 1.4.99.1), no gene assigned.
- 2-Oxoglutarate + L-Alanine <-> L-Glutamate + Pyruvate in the cytosol. L-alanine transaminase (EC 2.6.1.2), no gene assigned.
- 2-Oxoglutarate + L-Aspartate <-> L-Glutamate + Oxaloacetate in the cytosol. Aspartate transaminase (EC 2.6.1.1), no gene assigned.
- L-Asparagine + H2O -> L-Aspartate + Ammonium in the periplasm. L-asparaginase (EC 3.5.1.1, 3.5.1.38, 3.5.5.4), no gene assigned.
- L-Asparagine + H2O -> L-Aspartate + Ammonium in the cytosol. L-asparaginase (EC 3.5.1.1, 3.5.1.38, 3.5.5.4), no gene assigned.
- L-Aspartate + ATP + L-Glutamine + H2O -> AMP + L-Asparagine + L-Glutamate + H+ + Diphosphate in the cytosol. Asparagine synthase (glutamine-hydrolysing) (EC 6.3.5.4), no gene assigned.
- L-Aspartate + ATP + Ammonium -> AMP + L-Asparagine + H+ + Diphosphate in the cytosol. Asparagine synthetase (EC 6.3.1.1, 6.3.5.4), no gene assigned.
- L-Aspartate -> Fumarate + Ammonium in the cytosol. L-aspartase (EC 4.3.1.1), no gene assigned.